One subsystem of NT5038 (franciscozorrilla/melanie_screen_GEMs), a genome-scale metabolic model of an organism or community that the file does not name: 29 reactions and 15 genes.
The model file names no subsystems; reactions are grouped by the subsystem or pathway that their identifiers have in BiGG, VMH, KEGG or MetaCyc, so a group may be only a fragment of its pathway.

1. Acetylornithine deacetylase, EC 3.5.1.16
   N2-Acetyl-L-ornithine + H2O -> Acetate + Ornithine  (cytosol)

2. Ornithine carbamoyltransferase, EC 2.1.3.3
   Carbamoyl phosphate + Ornithine <-> L-Citrulline + H+ + Phosphate  (cytosol)
   Genes: NZ_LR793266_1_511

3. Argininosuccinate synthase, EC 6.3.4.5
   L-Aspartate + ATP + L-Citrulline -> AMP + N(omega)-(L-Arginino)succinate + H+ + Diphosphate  (cytosol)
   Genes: NZ_LR793266_1_1705

4. Argininosuccinate lyase, EC 4.3.2.1
   N(omega)-(L-Arginino)succinate <-> L-Arginine + Fumarate  (cytosol)
   Genes: NZ_LR793266_1_1704

5. Arginine decarboxylase, EC 4.1.1.19
   L-Arginine + H+ -> Agmatine + CO2  (cytosol)

6. Agmatinase, EC 3.5.3.11
   Agmatine + H2O -> Putrescine + Urea  (cytosol)

7. Spermidine synthase, EC 2.5.1.16
   S-Adenosylmethioninamine + Putrescine -> 5-Methylthioadenosine + H+ + Spermidine  (cytosol)

8. Methylthioadenosine nucleosidase, EC 3.2.2.9
   5-Methylthioadenosine + H2O -> 5-Methylthio-D-ribose + Adenine  (cytosol)
   Genes: NZ_LR793266_1_474

9. 5-methylthioribose kinase, EC 2.7.1.100
   5-Methylthio-D-ribose + ATP -> ADP + H+ + 5-Methylthio-5-deoxy-D-ribose 1-phosphate  (cytosol)

10. 5-methylthioribose-1-phosphate isomerase, EC 5.3.1.23
   5-Methylthio-5-deoxy-D-ribose 1-phosphate <-> 5-Methylthio-5-deoxy-D-ribulose 1-phosphate  (cytosol)

11. 5-Methylthio-5-deoxy-D-ribulose 1-phosphate dehydratase, EC 4.2.1.109
   5-Methylthio-5-deoxy-D-ribulose 1-phosphate -> H2O + 2,3-diketo-5-methylthio-1-phosphopentane  (cytosol)

12. 2,3-diketo-5-methylthio-1-phosphopentane degradation reaction
   H2O + O2 + 2,3-diketo-5-methylthio-1-phosphopentane -> Formate + 2 H+ + Phosphate + 2-keto-4-methylthiobutyrate  (cytosol)

13. 2-keto-4-methylthiobutyrate transamination, EC 2.6.1.5, 2.6.1.57
   L-Glutamate + 2-keto-4-methylthiobutyrate -> 2-Oxoglutarate + L-Methionine  (cytosol)
   Genes: NZ_LR793266_1_1329

14. Acetylornithine transaminase, EC 2.6.1.11
   N2-Acetyl-L-ornithine + 2-Oxoglutarate <-> N-Acetyl-L-glutamate 5-semialdehyde + L-Glutamate  (cytosol)
   Genes: NZ_LR793266_1_379

15. N-acetyl-g-glutamyl-phosphate reductase, EC 1.2.1.38
   N-Acetyl-L-glutamate 5-semialdehyde + NADP+ + Phosphate <-> N-Acetyl-L-glutamyl 5-phosphate + H+ + NADPH  (cytosol)
   Genes: NZ_LR793266_1_376

16. N-acetylglutamate synthase, EC 2.3.1.1
   Acetyl-CoA + L-Glutamate -> N-Acetyl-L-glutamate + CoA + H+  (cytosol)
   Genes: NZ_LR793266_1_377

17. Acetylglutamate kinase, EC 2.7.2.8
   N-Acetyl-L-glutamate + ATP -> N-Acetyl-L-glutamyl 5-phosphate + ADP  (cytosol)
   Genes: NZ_LR793266_1_378

18. Glutamate 5-kinase, EC 2.7.2.11
   ATP + L-Glutamate -> ADP + L-Glutamate 5-phosphate  (cytosol)
   Genes: NZ_LR793266_1_1601

19. Glutamate-5-semialdehyde dehydrogenase, EC 1.2.1.41
   L-Glutamate 5-phosphate + H+ + NADPH -> L-Glutamate 5-semialdehyde + NADP+ + Phosphate  (cytosol)
   Genes: NZ_LR793266_1_1600

20. L-glutamate 5-semialdehyde dehydratase (spontaneous)
   L-Glutamate 5-semialdehyde -> 1-Pyrroline-5-carboxylate + H+ + H2O  (cytosol)
   Genes: none (spontaneous)

21. Pyrroline-5-carboxylate reductase, EC 1.5.1.2
   1-Pyrroline-5-carboxylate + 2 H+ + NADPH -> NADP+ + L-Proline  (cytosol)
   Genes: NZ_LR793266_1_1745

22. Pyrroline-5-carboxylate reductase(nadh), EC 1.5.99.8
   1-Pyrroline-5-carboxylate + 2 H+ + NADH -> NAD+ + L-Proline  (cytosol)
   Genes: NZ_LR793266_1_1745

23. Glutamate 5 semialdehyde dehydrogenase, EC 1.2.1.41
   L-Glutamate 5-phosphate + H+ + NADH -> L-Glutamate 5-semialdehyde + NAD+ + Phosphate  (cytosol)
   Genes: NZ_LR793266_1_1600

24. Ornithine transaminase, EC 2.6.1.13
   2-Oxoglutarate + Ornithine -> L-Glutamate + L-Glutamate 5-semialdehyde  (cytosol)

25. 5  methylthioadenosine phosphorylase, EC 2.4.2.28
   5-Methylthioadenosine + Phosphate -> Adenine + 5-Methylthio-5-deoxy-D-ribose 1-phosphate  (cytosol)

26. Adenosylmethionine decarboxylase, EC 4.1.1.50
   S-Adenosyl-L-methionine + H+ -> S-Adenosylmethioninamine + CO2  (cytosol)

27. Carbamoyl-phosphate synthase (glutamine-hydrolysing), EC 6.3.5.5
   2 ATP + L-Glutamine + H2O + Bicarbonate -> 2 ADP + Carbamoyl phosphate + L-Glutamate + 2 H+ + Phosphate  (cytosol)
   Genes: NZ_LR793266_1_435 and NZ_LR793266_1_436

28. Succinate-semialdehyde dehydrogenase (NAD), EC 1.2.1.24
   H2O + NAD+ + Succinic semialdehyde -> 2 H+ + NADH + Succinate  (cytosol)
   Genes: NZ_LR793266_1_680

29. Succinate-semialdehyde dehydrogenase (NADP), EC 1.2.1.79
   H2O + NADP+ + Succinic semialdehyde -> 2 H+ + NADPH + Succinate  (cytosol)
   Genes: NZ_LR793266_1_680

Genes: NZ_LR793266_1_378, NZ_LR793266_1_377, NZ_LR793266_1_379, NZ_LR793266_1_376, NZ_LR793266_1_1704, NZ_LR793266_1_1705, NZ_LR793266_1_435, NZ_LR793266_1_436, NZ_LR793266_1_1600, NZ_LR793266_1_1601, NZ_LR793266_1_474, NZ_LR793266_1_511, NZ_LR793266_1_1745, NZ_LR793266_1_680, NZ_LR793266_1_1329

Subsystem: Arginine and proline metabolism